Cardiolipin Biosynthesis CL(20:4(5Z,8Z,11Z,14Z)/18:2(9Z,12Z)/16:1(9Z)/18:2(9Z,11Z)) (SMP0242878)

Organism: Homo sapiens
Category: Metabolite Pathway / Metabolic

Summary:
Cardiolipin (CL) is an important component of the inner mitochondrial membrane where it constitutes about 20% of the total lipid composition. It is essential for the optimal function of numerous enzymes that are involved in mitochondrial energy metabolism (Wikipedia). Cardiolipin biosynthesis occurs mainly in the mitochondria, but there also exists an alternative synthesis route for CDP-diacylglycerol that takes place in the endoplasmic reticulum. This second route may supplement this pathway. All membrane-localized enzymes are coloured dark green in the image. First, dihydroxyacetone phosphate (or glycerone phosphate) from glycolysis is used by the cytosolic enzyme glycerol-3-phosphate dehydrogenase [NAD(+)] to synthesize sn-glycerol 3-phosphate. Second, the mitochondrial outer membrane enzyme glycerol-3-phosphate acyltransferase esterifies an acyl-group to the sn-1 position of sn-glycerol 3-phosphate to form 1-acyl-sn-glycerol 3-phosphate (lysophosphatidic acid or LPA). Third, the enzyme 1-acyl-sn-glycerol-3-phosphate acyltransferase converts LPA into phosphatidic acid (PA or 1,2-diacyl-sn-glycerol 3-phosphate) by esterifying an acyl-group to the sn-2 position of the glycerol backbone. PA is then transferred to the inner mitochondrial membrane to continue cardiolipin synthesis. Fourth, magnesium-dependent phosphatidate cytidylyltransferase catalyzes the conversion of PA into CDP-diacylglycerol. Fifth, CDP-diacylglycerol--glycerol-3-phosphate 3-phosphatidyltransferase synthesizes phosphatidylglycerophosphate (PGP). Sixth, phosphatidylglycerophosphatase and protein-tyrosine phosphatase dephosphorylates PGP to form phosphatidylglycerol (PG). Last, cardiolipin synthase catalyzes the synthesis of cardiolipin by transferring a phosphatidyl group from a second CDP-diacylglycerol to PG. It requires a divalent metal cation cofactor.

Reactions among these elements:
1. Dihydroxyacetone phosphate + NADH => Glycerol 3-phosphate + NAD; catalyst: Glycerol-3-phosphate dehydrogenase [NAD(+)], cytoplasmic (GPD1)
2. Arachidonyl-CoA + Glycerol 3-phosphate => Coenzyme A + LysoPA(20:4(5Z,8Z,11Z,14Z)/0:0); catalyst: Glycerol-3-phosphate acyltransferase (GPAM)
3. LysoPA(20:4(5Z,8Z,11Z,14Z)/0:0) + Linoleoyl-CoA => PA(20:4(5Z,8Z,11Z,14Z)/18:2(9Z,12Z)) + Coenzyme A; catalyst: 1-Acyl-sn-glycerol-3-phosphate acyltransferase epsilon (AGPAT5)
4. Cytidine triphosphate + PA(20:4(5Z,8Z,11Z,14Z)/18:2(9Z,12Z)) => Pyrophosphate + CDP-DG(20:4(5Z,8Z,11Z,14Z)/18:2(9Z,12Z)); catalyst: Phosphatidate cytidylyltransferase 2 (CDS2)
5. CDP-DG(20:4(5Z,8Z,11Z,14Z)/18:2(9Z,12Z)) + Glycerol 3-phosphate => PGP(20:4(5Z,8Z,11Z,14Z)/18:2(9Z,12Z)) + Cytidine monophosphate; catalyst: CDP-diacylglycerol--glycerol-3-phosphate 3-phosphatidyltransferase, mitochondrial (PGS1)

Proteins:
Glycerol-3-phosphate dehydrogenase [NAD(+)], cytoplasmic (GPD1, P21695); 1-Acyl-sn-glycerol-3-phosphate acyltransferase epsilon (AGPAT5, Q9NUQ2); Phosphatidate cytidylyltransferase 2 (CDS2, O95674); CDP-diacylglycerol--glycerol-3-phosphate 3-phosphatidyltransferase, mitochondrial (PGS1, Q32NB8); Phosphatidylglycerophosphatase and protein-tyrosine phosphatase 1 (PTPMT1, Q8WUK0); Cardiolipin synthase (CRLS1, Q9UJA2); Glycerol-3-phosphate acyltransferase

Genes in the diagram:
GPAM

Metabolites:
Arachidonyl-CoA; CDP-DG(20:4(5Z,8Z,11Z,14Z)/18:2(9Z,12Z)); Coenzyme A; Cytidine monophosphate; Cytidine triphosphate; Dihydroxyacetone phosphate; Glycerol 3-phosphate; Hydrogen Ion; Linoleoyl-CoA; LysoPA(20:4(5Z,8Z,11Z,14Z)/0:0); NAD; NADH; PA(20:4(5Z,8Z,11Z,14Z)/18:2(9Z,12Z)); PG(16:0/16:0); PGP(20:4(5Z,8Z,11Z,14Z)/18:2(9Z,12Z)); Phosphate; Pyrophosphate; Water

References:
PMID 16678169, PMID 21173190, PMID 22409430, PMID 16460752, PMID 24549054, PMID 7772607, PMID 14702039, PMID 17974005